# Taurine and hypotaurine metabolism - Brucella sp. BO3
KEGG pathway brub00430
Organism: Brucella sp. BO3 (Prokaryotes > Bacteria > Alphaproteobacteria > Brucella)
The steps and any description are KEGG's general ones. This genome's genes are matched to them by orthology.
Only part of this genome's gene assignments is listed here.
Class: Metabolism > Metabolism of other amino acids

[Reactions]
* L-Cysteate => Taurine. L-Cysteate <=> Taurine + CO2 (R01682, EC 4.1.1.15). Catalysed by glutamate decarboxylase: GRI33_15340.
* 3-Sulfino-L-alanine => Hypotaurine. 3-Sulfino-L-alanine <=> Hypotaurine + CO2 (R02466, EC 4.1.1.15). Catalysed by glutamate decarboxylase: GRI33_15340.
